Reactions with no subsystem in an organism or community that the file does not name
Subsystem of nls_ecoli_cf_ColiPruned (nlarusstone/cf_fba), a genome-scale metabolic model of an organism or community that the file does not name. It holds 4 reactions.

1. Ec_biomass_iAF1260_core_59p81M
   0.000223 10 Formyltetrahydrofolate [internal_Species] + 0.000223 2 Octaprenyl 6 hydroxyphenol [internal_Species] + 0.5137 L Alanine [internal_Species] + 0.000223 S Adenosyl L methionine [internal_Species] + 0.2958 L Arginine [internal_Species] + 0.2411 L Asparagine [internal_Species] + 0.2411 L Aspartate [internal_Species] + 59.984 ATP [internal_Species] + 0.004737 Calcium [internal_Species] + 0.004737 Chloride [internal_Species] + 0.000576 Coenzyme A [internal_Species] + 0.003158 Co2 [internal_Species] + 0.1335 CTP [internal_Species] + 0.003158 Cu2 [internal_Species] + 0.09158 L Cysteine [internal_Species] + 0.02617 dATP [internal_Species] + 0.02702 dCTP [internal_Species] + 0.02702 dGTP [internal_Species] + 0.02617 dTTP [internal_Species] + 0.000223 Flavin adenine dinucleotide oxidized [internal_Species] + 0.007106 Fe2 [internal_Species] + 0.007106 Fe3 [internal_Species] + 0.2632 L Glutamine [internal_Species] + 0.2632 L Glutamate [internal_Species] + 0.6126 Glycine [internal_Species] + 0.2151 GTP [internal_Species] + 54.462 H2O [internal_Species] + 0.09474 L Histidine [internal_Species] + 0.2905 L Isoleucine [internal_Species] + 0.1776 potassium [internal_Species] + 0.01945 KDO 2 lipid IV A [internal_Species] + 0.4505 L Leucine [internal_Species] + 0.3432 L Lysine [internal_Species] + 0.1537 L Methionine [internal_Species] + 0.007895 magnesium [internal_Species] + 0.000223 5 10 Methylenetetrahydrofolate [internal_Species] + 0.003158 Mn2 [internal_Species] + 0.003158 Molybdate [internal_Species] + 0.01389 two disacharide linked murein units pentapeptide crosslinked tetrapeptide A2pm D ala middle of chain [cytosol] + 0.001831 Nicotinamide adenine dinucleotide [internal_Species] + 0.000447 Nicotinamide adenine dinucleotide phosphate [internal_Species] + 0.011843 Ammonium [internal_Species] + 0.06381 phosphatidylethanolamine dihexadecanoyl n C160 [internal_Species] + 0.07521 phosphatidylethanolamine dihexadec 9enoyl n C161 [internal_Species] + 0.1759 L Phenylalanine [internal_Species] + 0.000223 Protoheme [internal_Species] + 0.2211 L Proline [internal_Species] + 0.000223 Pyridoxal 5 phosphate [internal_Species] + 0.000223 Riboflavin [internal_Species] + 0.2158 L Serine [internal_Species] + 0.000223 Siroheme [internal_Species] + 0.003948 Sulfate [internal_Species] + 0.000223 5 6 7 8 Tetrahydrofolate [internal_Species] + 0.000223 Thiamine diphosphate [internal_Species] + 0.2537 L Threonine [internal_Species] + 0.05684 L Tryptophan [internal_Species] + 0.1379 L Tyrosine [internal_Species] + 5.5e-05 Undecaprenyl diphosphate [internal_Species] + 0.1441 UTP [internal_Species] + 0.4232 L Valine [internal_Species] + 0.003158 Zinc [internal_Species] => Bio [internal_Species] + 59.81 ADP [internal_Species] + 59.81 H [internal_Species] + 59.806 Phosphate [internal_Species] + 0.7739 Diphosphate [internal_Species]

2. Flavodoxin reductase (NADPH) (FLDR), EC 1.19.1.1, 1.19.1.
   flavodoxin oxidized + H + Nicotinamide adenine dinucleotide phosphate reduced => flavodoxin reduced + Nicotinamide adenine dinucleotide phosphate  (internal_Species)

3. Glutaredoxin reductase (GRXR), EC 1.8.4.2
   glutaredoxin oxidized + 2 Reduced glutathione => glutaredoxin reduced + Oxidized glutathione  (internal_Species)

4. RFD_new
   Fumarate + Ubiquinol 8 => Ubiquinone 8 + Succinate  (internal_Species)